Vitamin A metabolism in an organism or community that the file does not name
Subsystem of universal_model (complicatedZ/CGP), a genome-scale metabolic model of an organism or community that the file does not name. It holds 7 reactions and 8 genes.

1. Retinol Dehydrogenase (All-Trans) (RDH1), EC 1.1.1.1, 1.1.1.105
   NAD+ + All-trans-Retinol <=> H+ + NADH + All-trans-Retinal  (cytosol)
   Genes: g.2555.peg.1706

2. Retinal Dehydrogenase (RADH), EC 1.2.1.36
   H2O + NAD+ + All-trans-Retinal => 2 H+ + NADH + all-trans-retinoate  (cytosol)
   Genes: ECL_02160 or YP_003612657.1

3. Beta-Carotene Dioxygenase (BCDO), EC 1.13.11.63, 1.14.99.36
   O2 + beta-carotene => 2 All-trans-Retinal  (cytosol)
   Genes: WP_004641001.1 or HMPREF0015_RS13915

4. Retinol Isomerase (11-Cis) (RETI1), EC 5.2.1.7
   All-trans-Retinol <=> 11-cis-retinol  (cytosol)
   Genes: WP_004637685.1

5. Long-Chain-Alcohol O-Fatty-Acyltransferase (HMR_6671), EC 2.3.1.75, 2.3.1.76, 2.3.1.135
   Palmitoyl-CoA (n-C16:0CoA) + 11-cis-retinol <=> CoA + 11-Cis-Retinyl-Palmitate  (cytosol)
   Genes: WP_004640914.1 or HMPREF0015_RS13725

6. Acyl-CoA:retinol O-acyltransferase (RTNLAT)
   All-trans-Retinol + Acyl coenzyme A <=> CoA + H+ + Retinyl Ester  (cytosol)
   Genes: HMPREF0015_RS13725 or WP_004640914.1

7. retinal:NAD+ oxidoreductase (RTNLOR)
   H2O + NAD+ + 9-cis-Retinal <=> 2 H+ + NADH + 9-cis-retinoate  (cytosol)
   Genes: ECL_02160 or YP_003612657.1

Genes: g.2555.peg.1706, WP_004641001.1, HMPREF0015_RS13915, WP_004640914.1, HMPREF0015_RS13725, WP_004637685.1, ECL_02160, YP_003612657.1